# Cardiolipin Biosynthesis CL(a-13:0/i-16:0/i-13:0/a-13:0)[rac] (SMP0567779)

Organism: Bos taurus
Category: Metabolite Pathway / Metabolic
Propagated by homology from SMP0439985

## Description
Cardiolipin (CL) is an important component of the inner mitochondrial membrane where it constitutes about 20% of the total lipid composition. It is essential for the optimal function of numerous enzymes that are involved in mitochondrial energy metabolism (Wikipedia). Cardiolipin biosynthesis occurs mainly in the mitochondria, but there also exists an alternative synthesis route for CDP-diacylglycerol that takes place in the endoplasmic reticulum. This second route may supplement this pathway. All membrane-localized enzymes are coloured dark green in the image. First, dihydroxyacetone phosphate (or glycerone phosphate) from glycolysis is used by the cytosolic enzyme glycerol-3-phosphate dehydrogenase [NAD(+)] to synthesize sn-glycerol 3-phosphate. Second, the mitochondrial outer membrane enzyme glycerol-3-phosphate acyltransferase esterifies an acyl-group to the sn-1 position of sn-glycerol 3-phosphate to form 1-acyl-sn-glycerol 3-phosphate (lysophosphatidic acid or LPA). Third, the enzyme 1-acyl-sn-glycerol-3-phosphate acyltransferase converts LPA into phosphatidic acid (PA or 1,2-diacyl-sn-glycerol 3-phosphate) by esterifying an acyl-group to the sn-2 position of the glycerol backbone. PA is then transferred to the inner mitochondrial membrane to continue cardiolipin synthesis. Fourth, magnesium-dependent phosphatidate cytidylyltransferase catalyzes the conversion of PA into CDP-diacylglycerol. Fifth, CDP-diacylglycerol--glycerol-3-phosphate 3-phosphatidyltransferase synthesizes phosphatidylglycerophosphate (PGP). Sixth, phosphatidylglycerophosphatase and protein-tyrosine phosphatase dephosphorylates PGP to form phosphatidylglycerol (PG). Last, cardiolipin synthase catalyzes the synthesis of cardiolipin by transferring a phosphatidyl group from a second CDP-diacylglycerol to PG. It requires a divalent metal cation cofactor.

## Reactions among these elements
1. Dihydroxyacetone phosphate + NADH => Glycerol 3-phosphate + NAD; enzyme: Glycerol-3-phosphate dehydrogenase [NAD(+)], cytoplasmic (GPD1)
2. Anteisotridecanoyl-CoA + Glycerol 3-phosphate => Coenzyme A + LysoPA(a-13:0/0:0); enzyme: Glycerol-3-phosphate acyltransferase
3. LysoPA(a-13:0/0:0) + Isohexadecanoyl-CoA => PA(a-13:0/i-16:0) + Coenzyme A; enzyme: 1-Acyl-sn-glycerol-3-phosphate acyltransferase epsilon
4. Cytidine triphosphate + PA(a-13:0/i-16:0) => Pyrophosphate + CDP-DG(a-13:0/i-16:0); enzyme: Phosphatidate cytidylyltransferase 2
5. CDP-DG(a-13:0/i-16:0) + Glycerol 3-phosphate => PGP(a-13:0/i-16:0) + Cytidine monophosphate; enzyme: CDP-diacylglycerol--glycerol-3-phosphate 3-phosphatidyltransferase, mitochondrial

## Proteins
Glycerol-3-phosphate dehydrogenase [NAD(+)], cytoplasmic (GPD1, Q5EA88); Glycerol-3-phosphate dehydrogenase [NAD(+)], cytoplasmic (GPD1, Q2HJE6); Phosphatidate cytidylyltransferase 2 (CDS2, A0JNC1); CDP-diacylglycerol--glycerol-3-phosphate 3-phosphatidyltransferase, mitochondrial (PGS1, Q2KJ28); Glycerol-3-phosphate acyltransferase; 1-Acyl-sn-glycerol-3-phosphate acyltransferase epsilon; Phosphatidylglycerophosphatase and protein-tyrosine phosphatase 1; Cardiolipin synthase

## Genes in the diagram
GPAM, AGPAT4, PTPMT1, CRLS1

## Metabolites
Anteisotridecanoyl-CoA; CDP-DG(a-13:0/i-16:0); CDP-DG(i-13:0/a-13:0); Coenzyme A; Cytidine monophosphate; Cytidine triphosphate; Dihydroxyacetone phosphate; Glycerol 3-phosphate; Hydrogen Ion; Isohexadecanoyl-CoA; LysoPA(a-13:0/0:0); NAD; NADH; PA(a-13:0/i-16:0); PG(16:0/16:0); PGP(a-13:0/i-16:0); Phosphate; Pyrophosphate; Water

## References
PMID 16305752, PMID 16276094, PMID 19393038